# De Novo Triacylglycerol Biosynthesis TG(a-25:0/15:0/i-22:0) (SMP0107040, PW108081)

Organism: Rattus norvegicus
Category: Metabolic

## Description
A triglyceride (TG, triacylglycerol, TAG, or triacylglyceride) is an ester derived from glycerol and three fatty acids. Triglycerides are the main constituents of body fat in humans and other animals, as well as vegetable fat. They are also present in the blood to enable the bidirectional transference of adipose fat and blood glucose from the liver, and are a major component of human skin oils (Wikipedia). De novo biosynthesis of triglycerides is also known as the phosphatidic acid pathway, and it is mainly associated with the liver and adipose tissue. All membrane-localized enzymes are coloured dark green in the image. First, dihydroxyacetone phosphate (or glycerone phosphate) from glycolysis is used by the cytosolic enzyme glycerol-3-phosphate dehydrogenase [NAD(+)] to synthesize sn-glycerol 3-phosphate. Second, the mitochondrial outer membrane enzyme glycerol-3-phosphate acyltransferase esterifies an acyl-group to the sn-1 position of sn-glycerol 3-phosphate to form 1-acyl-sn-glycerol 3-phosphate (lysophosphatidic acid or LPA). The next three steps are localized to the endoplasmic reticulum membrane. The enzyme 1-acyl-sn-glycerol-3-phosphate acyltransferase converts LPA into phosphatidic acid (1,2-diacyl-sn-glycerol 3-phosphate) by esterifying an acyl-group to the sn-2 position of the glycerol backbone. Next, magnesium-dependent phosphatidate phosphatase catalyzes the conversion of phosphatidic acid into diacylglycerol. Last, the enzyme diacylglycerol O-acyltransferase synthesizes triacylglycerol from diacylglycerol and a fatty acyl-CoA.

## Reactions and transport
1. NADH + Dihydroxyacetone phosphate + Hydrogen Ion => NAD + Glycerol 3-phosphate; enzyme: Glycerol-3-phosphate dehydrogenase [NAD(+)], cytoplasmic (Gpd1l)
2. Anteisopentacosanoyl-CoA + Glycerol 3-phosphate => Coenzyme A + LPA(a-25:0/0:0); enzyme: Glycerol-3-phosphate acyltransferase 2, mitochondrial (Gpat2)
3. Transport: LPA(a-25:0/0:0) [Mitochondrial Outer Membrane] => LPA(a-25:0/0:0) [Endoplasmic Reticulum Membrane]
4. LPA(a-25:0/0:0) + Pentadecanoyl-CoA => Coenzyme A + PA(a-25:0/15:0); enzyme: 1-acylglycerol-3-phosphate O-acyltransferase 1
5. PA(a-25:0/15:0) + Water => DG(a-25:0/15:0/0:0) + Phosphate; enzyme: Lipin 2
6. DG(a-25:0/15:0/0:0) + Isodocosanoyl-CoA => Coenzyme A + TG(a-25:0/15:0/i-22:0); enzyme: Diacylglycerol O-acyltransferase (Dgat1)

## Linked pathways
Glycolysis via Dihydroxyacetone phosphate

## Proteins
Glycerol-3-phosphate dehydrogenase [NAD(+)] (Gpd1l, D3ZAP9); Glycerol-3-phosphate acyltransferase 2, mitochondrial (Gpat2, D3ZI76); 1-acylglycerol-3-phosphate O-acyltransferase 1; Lipin 2; Diacylglycerol O-acyltransferase 1 (Dgat1, Q9ERM3)

## Metabolites
Anteisopentacosanoyl-CoA; Coenzyme A; DG(a-25:0/15:0/0:0); Dihydroxyacetone phosphate; Glycerol 3-phosphate; Hydrogen Ion; Isodocosanoyl-CoA; LPA(a-25:0/0:0); NAD; NADH; PA(a-25:0/15:0); Pentadecanoyl-CoA; Phosphate; TG(a-25:0/15:0/i-22:0); Water